# Nucleotide excision repair - Leptolyngbya sp. 15MV
KEGG pathway lepv03420
Organism: Leptolyngbya sp. 15MV (Prokaryotes > Bacteria > Cyanobacteriota > Leptolyngbya)
Derived from the reference map by orthology, which does not show that the pathway is active here.
Only part of this genome's gene assignments is listed here.
Class: Genetic Information Processing > Replication and repair

## Genes
- mfd (J4558_00665): transcription-repair coupling factor (superfamily II helicase) [K03723; EC 5.6.2.4]
- pstB (J4558_15975): transcription-repair coupling factor (superfamily II helicase) [K03723; EC 5.6.2.4]
